# beta-Alanine metabolism - Cutibacterium acnes KPA171202
KEGG pathway pac00410
Organism: Cutibacterium acnes KPA171202 (Prokaryotes > Bacteria > Actinomycetota > Cutibacterium)
Derived from the reference map by orthology, which does not show that the pathway is active here.
Class: Metabolism > Metabolism of other amino acids

Reactions
3-Oxopropanoate => Acetyl-CoA. 3-Oxopropanoate + CoA + NAD+ <=> Acetyl-CoA + CO2 + NADH + H+ (R00705, EC 1.2.1.18, 1.2.1.27). Catalysed by malonate-semialdehyde dehydrogenase (acetylating) / methylmalonate-semialdehyde dehydrogenase: PPA0461.
3-Oxopropanoate => Acetyl-CoA. 3-Oxopropanoate + CoA + NADP+ <=> Acetyl-CoA + CO2 + NADPH + H+ (R00706, EC 1.2.1.18). Catalysed by malonate-semialdehyde dehydrogenase (acetylating) / methylmalonate-semialdehyde dehydrogenase: PPA0461.
3-Ureidopropionate <=> beta-Alanine. 3-Ureidopropionate + H2O <=> beta-Alanine + CO2 + Ammonia (R00905, EC 3.5.1.6). Catalysed by beta-ureidopropionase / N-carbamoyl-L-amino-acid hydrolase: PPA2167.
